Pyruvate metabolism in an organism or community that the file does not name
Subsystem of SRR9222313.asm1 (Gibbons-Lab/2021_microbiome_course_data), a genome-scale metabolic model of an organism or community that the file does not name. It holds 13 reactions and 14 genes.
The model file names no subsystems; reactions are grouped by the subsystem or pathway that their identifiers have in BiGG, VMH, KEGG or MetaCyc, so a group may be only a fragment of its pathway.

- Acetate + ATP <-> Acetyl phosphate + ADP in the cytosol. Acetate kinase (EC 2.7.2.1, 2.7.2.15), encoded by k141_41_54.
- Acetyl-CoA + Phosphate <-> Acetyl phosphate + CoA in the cytosol. Phosphotransacetylase (EC 2.3.1.8), encoded by k141_6_59.
- Hydroxy ethyl Thiamin diphosphate + Lipoamide <-> S-Acetyldihydrolipoamide + Thiamine diphosphate in the cytosol. 2-alpha-Hydroxyethylthiamine diphosphate lipoamide, encoded by k141_13_21 or k141_13_22 or (k141_13_21 and k141_13_22).
- L-Lactaldehyde + NAD+ <-> H+ + Methylglyoxal + NADH in the cytosol. Alcohol dehydrogenase (L-lactaldehyde) (EC 1.1.1.21, 1.1.1.6, 1.1.1.78), encoded by k141_25_162.
- Acetol cytosol + H+ + NADPH -> (S)-Propane-1,2-diol + NADP+ in the cytosol. Aldose reductase (acetol), encoded by k141_18_101 or k141_41_81 or k141_5_69.
- Reduced glutathione + D-Lactaldehyde + NAD+ <-> H+ + (R)-S-Lactoylglutathione + NADH in the cytosol. D-Lactaldehyde NAD+ oxidoreductase (glutathione-formylating), encoded by k141_25_112.
- L-Lactate <-> D-Lactate in the cytosol. Lactate racemase (EC 5.1.2.1), encoded by k141_25_24.
- ATP [cytosol] + H2O [cytosol] + Sodium [cytosol] -> ADP [cytosol] + H+ [cytosol] + Sodium [extracellular space] + Phosphate [cytosol]. Sodium transport out via ABC system (EC 3.6.3.15, 3.6.3.7), encoded by k141_18_15.
- CoA + Pyruvate -> Acetyl-CoA + Formate in the cytosol. Pyruvate formate lyase (EC 2.3.1.54), encoded by k141_17_151 or k141_17_172 or (k141_17_151 and k141_17_172).
- Acetaldehyde + CoA + NAD+ <-> Acetyl-CoA + H+ + NADH in the cytosol. Acetaldehyde dehydrogenase (acetylating) (EC 1.2.1.10), encoded by k141_41_81.
- H+ + O2 + Phosphate + Pyruvate -> Acetyl phosphate + CO2 + Hydrogen peroxide in the cytosol. Pyruvate oxidase, encoded by k141_25_166.
- Acetaldehyde + H+ + NADH <-> Ethanol + NAD+ in the cytosol. Alcohol dehydrogenase  reverse rxn  acetaldehyde   ethanol (EC 1.1.1.1, 1.1.1.71), encoded by k141_25_112.
- Ethanol + NAD+ <-> Acetaldehyde + H+ + NADH in the cytosol. Alcohol dehydrogenase (ethanol) (EC 1.1.1.1, 1.1.1.71), encoded by k141_25_112 or k141_25_162 or k141_41_81.

Genes: k141_41_81, k141_41_54, k141_13_21, k141_13_22, k141_25_162, k141_25_112, k141_18_101, k141_5_69, k141_25_24, k141_18_15, k141_17_151, k141_17_172, k141_6_59, k141_25_166